Transport, periplasmatic in Escherichia coli DEC13D (part 4 of 6)
Subsystem of AGORA2 Escherichia coli DEC13D, a genome-scale metabolic model of Escherichia coli DEC13D, version 2.01. It holds 1145 reactions.

572. glycine betaine diffusion extracellular to periplasm (GLYBtex)
   glycine betaine [extracellular space] ⇌ glycine betaine [periplasm]

573. Glycine betaine transport via ABC system, periplasmatic (GLYBabcpp)
   ATP [cytosol] + glycine betaine [periplasm] + H2O [cytosol] → ADP [cytosol] + glycine betaine [cytosol] + H+ [cytosol] + phosphate [cytosol]

574. Glycine betaine transport via proton symport, reversible, periplasmatic (GLYBt2rpp)
   glycine betaine [periplasm] + H+ [periplasm] ⇌ glycine betaine [cytosol] + H+ [cytosol]

575. Glycerol 3-phosphate diffusion extracellular to periplasm (GLYC3Ptex)
   Glycerol 3-phosphate [extracellular space] ⇌ Glycerol 3-phosphate [periplasm]

576. sn-Glycerol 3-phosphate transport via ABC system, periplasmatic (GLYC3Pabcpp), EC 3.6.3.20
   ATP [cytosol] + Glycerol 3-phosphate [periplasm] + H2O [cytosol] → ADP [cytosol] + Glycerol 3-phosphate [cytosol] + H+ [cytosol] + phosphate [cytosol]

577. glycerol-3-phosphate transport in via proton symport irreversible, periplasmatic (GLYC3Ptipp)
   Glycerol 3-phosphate [periplasm] + H+ [periplasm] → Glycerol 3-phosphate [cytosol] + H+ [cytosol]

578. glycolate diffusion extracellular to periplasm (GLYCLTtex)
   glycolate [extracellular space] ⇌ glycolate [periplasm]

579. glycolate transport via proton symport, reversible, periplasmatic (GLYCLTt2rpp)
   glycolate [periplasm] + H+ [periplasm] ⇌ glycolate [cytosol] + H+ [cytosol]

580. Gly-Cys diffusion extracellular to periplasm (GLYCYStex)
   Gly-Cys [extracellular space] ⇌ Gly-Cys [periplasm]

581. Gly-Cys ABC transporter, periplasmatic (GLYCYSabcpp)
   ATP [cytosol] + Gly-Cys [periplasm] + H2O [cytosol] → ADP [cytosol] + Gly-Cys [cytosol] + H+ [cytosol] + phosphate [cytosol]

582. Glycerol diffusion extracellular to periplasm (GLYCtex)
   Glycerol [extracellular space] ⇌ Glycerol [periplasm]

583. Glycerol Transport via Channel, periplasmatic (GLYCtpp)
   Glycerol [cytosol] ⇌ Glycerol [periplasm]

584. Glycyl-L-glutamine diffusion extracellular to periplasm (GLYGLNtex)
   Glycyl-L-glutamine [extracellular space] ⇌ Glycyl-L-glutamine [periplasm]

585. Glycyl-L-glutamine transport via ABC system, periplasmatic (GLYGLNabcpp)
   ATP [cytosol] + Glycyl-L-glutamine [periplasm] + H2O [cytosol] → ADP [cytosol] + Glycyl-L-glutamine [cytosol] + H+ [cytosol] + phosphate [cytosol]

586. Glycyl-L-glutamate diffusion extracellular to periplasm (GLYGLUtex)
   Glycyl-L-glutamate [extracellular space] ⇌ Glycyl-L-glutamate [periplasm]

587. Glycyl-L-glutamate transport via ABC system, periplasmatic (GLYGLUabcpp)
   ATP [cytosol] + Glycyl-L-glutamate [periplasm] + H2O [cytosol] → ADP [cytosol] + Glycyl-L-glutamate [cytosol] + H+ [cytosol] + phosphate [cytosol]

588. Glycylleucine diffusion extracellular to periplasm (GLYLEUtex)
   Glycylleucine [extracellular space] ⇌ Glycylleucine [periplasm]

589. Transport of Glycylleucine by the Apical Pept1 Amino Acid Transporters, periplasmatic (GLYLEUPEPT1tcpp)
   Glycylleucine [periplasm] + H+ [periplasm] → Glycylleucine [cytosol] + H+ [cytosol]

590. Glycyl-L-methionine diffusion extracellular to periplasm (GLYMETtex)
   Glycyl-L-methionine [extracellular space] ⇌ Glycyl-L-methionine [periplasm]

591. Glycyl-L-methionine transport via ABC system, periplasmatic (GLYMETabcpp)
   ATP [cytosol] + Glycyl-L-methionine [periplasm] + H2O [cytosol] → ADP [cytosol] + Glycyl-L-methionine [cytosol] + H+ [cytosol] + phosphate [cytosol]

592. Glycylphenylalanine diffusion extracellular to periplasm (GLYPHEtex)
   Glycylphenylalanine [extracellular space] ⇌ Glycylphenylalanine [periplasm]

593. Glycyl-L-phenylalanine transport via ABC system, periplasmatic (GLYPHEabcpp)
   ATP [cytosol] + Glycylphenylalanine [periplasm] + H2O [cytosol] → ADP [cytosol] + Glycylphenylalanine [cytosol] + H+ [cytosol] + phosphate [cytosol]

594. Glycylproline diffusion extracellular to periplasm (GLYPROtex)
   Glycylproline [extracellular space] ⇌ Glycylproline [periplasm]

595. Glycyl-L-proline transport via ABC system, periplasmatic (GLYPROabcpp)
   ATP [cytosol] + Glycylproline [periplasm] + H2O [cytosol] → ADP [cytosol] + Glycylproline [cytosol] + H+ [cytosol] + phosphate [cytosol]

596. Glycyl-L-tyrosine diffusion extracellular to periplasm (GLYTYRtex)
   Glycyl-L-tyrosine [extracellular space] ⇌ Glycyl-L-tyrosine [periplasm]

597. Glycyl-L-tyrosine transport via ABC system, periplasmatic (GLYTYRabcpp)
   ATP [cytosol] + Glycyl-L-tyrosine [periplasm] + H2O [cytosol] → ADP [cytosol] + Glycyl-L-tyrosine [cytosol] + H+ [cytosol] + phosphate [cytosol]

598. Glycine diffusion extracellular to periplasm (GLYtex)
   Glycine [extracellular space] ⇌ Glycine [periplasm]

599. Glycine Reversible Transport via Proton Symport, periplasmatic (GLYt2rpp)
   Glycine [periplasm] + H+ [periplasm] ⇌ Glycine [cytosol] + H+ [cytosol]

600. Gemfibrozil 1-O-Beta-Glucuronide diffusion extracellular to periplasm (GMFL_GLCtex)
   Gemfibrozil 1-O-Beta-Glucuronide [extracellular space] ⇌ Gemfibrozil 1-O-Beta-Glucuronide [periplasm]

601. Glucuronate transport in via proton symport Gemfibrozil 1-O-Beta-Glucuronide, periplasmatic (GMFL_GLCt2pp)
   Gemfibrozil 1-O-Beta-Glucuronide [periplasm] + H+ [periplasm] → Gemfibrozil 1-O-Beta-Glucuronide [cytosol] + H+ [cytosol]

602. M3 Glucuronide diffusion extracellular to periplasm (GMFL_MIII_GLCtex)
   M3 Glucuronide [extracellular space] ⇌ M3 Glucuronide [periplasm]

603. Glucuronate transport in via proton symport M3 Glucuronide, periplasmatic (GMFL_MIII_GLCt2pp)
   M3 Glucuronide [periplasm] + H+ [periplasm] → M3 Glucuronide [cytosol] + H+ [cytosol]

604. beta-glucuronidase reaction product export Gemfibrozil M3 (Benzoic Acid Metabolite), periplasmatic (GMFL_MIIItepp)
   Gemfibrozil M3 (Benzoic Acid Metabolite) [cytosol] → Gemfibrozil M3 (Benzoic Acid Metabolite) [periplasm]

605. Gemfibrozil M3 (Benzoic Acid Metabolite) diffusion extracellular to periplasm (GMFL_MIIItex)
   Gemfibrozil M3 (Benzoic Acid Metabolite) [extracellular space] ⇌ Gemfibrozil M3 (Benzoic Acid Metabolite) [periplasm]

606. M2 Glucuronide diffusion extracellular to periplasm (GMFL_MII_GLCtex)
   M2 Glucuronide [extracellular space] ⇌ M2 Glucuronide [periplasm]

607. Glucuronate transport in via proton symport M2 Glucuronide, periplasmatic (GMFL_MII_GLCt2pp)
   M2 Glucuronide [periplasm] + H+ [periplasm] → M2 Glucuronide [cytosol] + H+ [cytosol]

608. beta-glucuronidase reaction product export Gemfibrozil M2 (Benzyl Alcohol Metabolite), periplasmatic (GMFL_MIItepp)
   Gemfibrozil M2 (Benzyl Alcohol Metabolite) [cytosol] → Gemfibrozil M2 (Benzyl Alcohol Metabolite) [periplasm]

609. Gemfibrozil M2 (Benzyl Alcohol Metabolite) diffusion extracellular to periplasm (GMFL_MIItex)
   Gemfibrozil M2 (Benzyl Alcohol Metabolite) [extracellular space] ⇌ Gemfibrozil M2 (Benzyl Alcohol Metabolite) [periplasm]

610. M1 Glucuronide diffusion extracellular to periplasm (GMFL_MI_GLCtex)
   M1 Glucuronide [extracellular space] ⇌ M1 Glucuronide [periplasm]

611. Glucuronate transport in via proton symport M1 Glucuronide, periplasmatic (GMFL_MI_GLCt2pp)
   M1 Glucuronide [periplasm] + H+ [periplasm] → M1 Glucuronide [cytosol] + H+ [cytosol]

612. beta-glucuronidase reaction product export Gemfibrozil M1 (4-Ring Hydroxylated Metabolite), periplasmatic (GMFL_MItepp)
   Gemfibrozil M1 (4-Ring Hydroxylated Metabolite) [cytosol] → Gemfibrozil M1 (4-Ring Hydroxylated Metabolite) [periplasm]

613. Gemfibrozil M1 (4-Ring Hydroxylated Metabolite) diffusion extracellular to periplasm (GMFL_MItex)
   Gemfibrozil M1 (4-Ring Hydroxylated Metabolite) [extracellular space] ⇌ Gemfibrozil M1 (4-Ring Hydroxylated Metabolite) [periplasm]

614. beta-glucuronidase reaction product export Gemfibrozil, periplasmatic (GMFLtepp)
   Gemfibrozil [cytosol] → Gemfibrozil [periplasm]

615. Gemfibrozil diffusion extracellular to periplasm (GMFLtex)
   Gemfibrozil [extracellular space] ⇌ Gemfibrozil [periplasm]

616. Guanosine diffusion extracellular to periplasm (GSNtex)
   Guanosine [extracellular space] ⇌ Guanosine [periplasm]

617. Guanosine Transport in via Proton Symport Reversible, periplasmatic (GSNt2rpp)
   Guanosine [periplasm] + H+ [periplasm] ⇌ Guanosine [cytosol] + H+ [cytosol]

618. glucuronide-thiomethyl-acetaminophen conjugate diffusion extracellular to periplasm (GTACMPtex)
   glucuronide-thiomethyl-acetaminophen conjugate [extracellular space] ⇌ glucuronide-thiomethyl-acetaminophen conjugate [periplasm]

619. Glucuronate transport in via proton symport glucuronide-thiomethyl-acetaminophen conjugate, periplasmatic (GTACMPt2pp)
   glucuronide-thiomethyl-acetaminophen conjugate [periplasm] + H+ [periplasm] → glucuronide-thiomethyl-acetaminophen conjugate [cytosol] + H+ [cytosol]

620. Water diffusion extracellular to periplasm (H2Otex)
   H2O [extracellular space] ⇌ H2O [periplasm]

621. H2O Transport via Diffusion, periplasmatic (H2Otpp)
   H2O [periplasm] ⇌ H2O [cytosol]

622. hydrogen transport, periplasmatic (H2tdpp)
   Hydrogen [cytosol] ⇌ Hydrogen [periplasm]

623. Hydrogen diffusion extracellular to periplasm (H2tex)
   Hydrogen [extracellular space] ⇌ Hydrogen [periplasm]

624. Hexadecanoate (n-C16:0) diffusion extracellular to periplasm (HDCAtex)
   Hexadecanoate (n-C16:0) [extracellular space] ⇌ Hexadecanoate (n-C16:0) [periplasm]

625. Hexadecanoate transport via proton symport, periplasmatic (HDCAt2pp)
   H+ [periplasm] + Hexadecanoate (n-C16:0) [periplasm] → H+ [cytosol] + Hexadecanoate (n-C16:0) [cytosol]

626. hexanesulfonate diffusion extracellular to periplasm (HEXStex)
   hexanesulfonate [extracellular space] ⇌ hexanesulfonate [periplasm]

627. hexanesulfonate transport via ABC system, periplasmatic (HEXSabcpp)
   ATP [cytosol] + H2O [cytosol] + hexanesulfonate [periplasm] → ADP [cytosol] + H+ [cytosol] + hexanesulfonate [cytosol] + phosphate [cytosol]

628. Mercury (Hg+2) ABC transporter, periplasmatic (HG2abcpp)
   ATP [cytosol] + H2O [cytosol] + Hg2+ [cytosol] → ADP [cytosol] + H+ [cytosol] + Hg2+ [periplasm] + phosphate [cytosol]

629. Hg2+ diffusion extracellular to periplasm (HG2tex)
   Hg2+ [extracellular space] ⇌ Hg2+ [periplasm]

630. L-histidine diffusion extracellular to periplasm (HIS_Ltex)
   L-histidine [extracellular space] ⇌ L-histidine [periplasm]

631. Transport of L-Histidine by Y+ Transporter, periplasmatic (HISCAT1pp)
   L-histidine [cytosol] ⇌ L-histidine [periplasm]

632. L-histidine transport via ABC system, periplasmatic (HISabcpp), EC 3.6.3.21
   ATP [cytosol] + H2O [cytosol] + L-histidine [periplasm] → ADP [cytosol] + H+ [cytosol] + L-histidine [cytosol] + phosphate [cytosol]

633. L histidine transport in via proton symport, periplasmatic (HISt2pp)
   H+ [periplasm] + L-histidine [periplasm] → H+ [cytosol] + L-histidine [cytosol]

634. Hesperetin 3,7-Diglucuronide diffusion extracellular to periplasm (HST_37_DIGLCtex)
   Hesperetin 3,7-Diglucuronide [extracellular space] ⇌ Hesperetin 3,7-Diglucuronide [periplasm]

635. Glucuronate transport in via proton symport Hesperetin 3 7-Diglucuronide, periplasmatic (HST_37_DIGLCt2pp)
   H+ [periplasm] + Hesperetin 3,7-Diglucuronide [periplasm] → H+ [cytosol] + Hesperetin 3,7-Diglucuronide [cytosol]

636. Hesperetin 3-O-Glucuronide 7-Sulfate diffusion extracellular to periplasm (HST_3GLC_7Stex)
   Hesperetin 3-O-Glucuronide 7-Sulfate [extracellular space] ⇌ Hesperetin 3-O-Glucuronide 7-Sulfate [periplasm]

637. Glucuronate transport in via proton symport Hesperetin 3-O-Glucuronide 7-Sulfate, periplasmatic (HST_3GLC_7St2pp)
   H+ [periplasm] + Hesperetin 3-O-Glucuronide 7-Sulfate [periplasm] → H+ [cytosol] + Hesperetin 3-O-Glucuronide 7-Sulfate [cytosol]

638. Hesperetin 3-O-Glucuronide (Aglycone Of Hesperidin) diffusion extracellular to periplasm (HST_3_GLCtex)
   Hesperetin 3-O-Glucuronide (Aglycone Of Hesperidin) [extracellular space] ⇌ Hesperetin 3-O-Glucuronide (Aglycone Of Hesperidin) [periplasm]

639. Glucuronate transport in via proton symport Hesperetin 3-O-Glucuronide (Aglycone Of Hesperidin), periplasmatic (HST_3_GLCt2pp)
   H+ [periplasm] + Hesperetin 3-O-Glucuronide (Aglycone Of Hesperidin) [periplasm] → H+ [cytosol] + Hesperetin 3-O-Glucuronide (Aglycone Of Hesperidin) [cytosol]

640. beta-glucuronidase reaction product export Hesperetin 3-O-Glucuronide (Aglycone Of Hesperidin), periplasmatic (HST_3_GLCtepp)
   Hesperetin 3-O-Glucuronide (Aglycone Of Hesperidin) [cytosol] → Hesperetin 3-O-Glucuronide (Aglycone Of Hesperidin) [periplasm]

641. beta-glucuronidase reaction product export Hesperetin 3-O-Sulfate, periplasmatic (HST_3_Stepp)
   Hesperetin 3-O-Sulfate [cytosol] → Hesperetin 3-O-Sulfate [periplasm]

642. Hesperetin 3-O-Sulfate diffusion extracellular to periplasm (HST_3_Stex)
   Hesperetin 3-O-Sulfate [extracellular space] ⇌ Hesperetin 3-O-Sulfate [periplasm]

643. Hesperetin 7-O-Glucuronide 3-Sulfate diffusion extracellular to periplasm (HST_7GLC_3Stex)
   Hesperetin 7-O-Glucuronide 3-Sulfate [extracellular space] ⇌ Hesperetin 7-O-Glucuronide 3-Sulfate [periplasm]

644. Glucuronate transport in via proton symport Hesperetin 7-O-Glucuronide 3-Sulfate, periplasmatic (HST_7GLC_3St2pp)
   H+ [periplasm] + Hesperetin 7-O-Glucuronide 3-Sulfate [periplasm] → H+ [cytosol] + Hesperetin 7-O-Glucuronide 3-Sulfate [cytosol]

645. Hesperetin 7-O-Glucuronide (Aglycone Of Hesperidin) diffusion extracellular to periplasm (HST_7_GLCtex)
   Hesperetin 7-O-Glucuronide (Aglycone Of Hesperidin) [extracellular space] ⇌ Hesperetin 7-O-Glucuronide (Aglycone Of Hesperidin) [periplasm]

646. Glucuronate transport in via proton symport Hesperetin 7-O-Glucuronide (Aglycone Of Hesperidin), periplasmatic (HST_7_GLCt2pp)
   H+ [periplasm] + Hesperetin 7-O-Glucuronide (Aglycone Of Hesperidin) [periplasm] → H+ [cytosol] + Hesperetin 7-O-Glucuronide (Aglycone Of Hesperidin) [cytosol]

647. beta-glucuronidase reaction product export Hesperetin 7-O-Glucuronide (Aglycone Of Hesperidin), periplasmatic (HST_7_GLCtepp)
   Hesperetin 7-O-Glucuronide (Aglycone Of Hesperidin) [cytosol] → Hesperetin 7-O-Glucuronide (Aglycone Of Hesperidin) [periplasm]

648. beta-glucuronidase reaction product export Hesperetin 7-O-Sulfate, periplasmatic (HST_7_Stepp)
   Hesperetin 7-O-Sulfate [cytosol] → Hesperetin 7-O-Sulfate [periplasm]

649. Hesperetin 7-O-Sulfate diffusion extracellular to periplasm (HST_7_Stex)
   Hesperetin 7-O-Sulfate [extracellular space] ⇌ Hesperetin 7-O-Sulfate [periplasm]

650. beta-glucuronidase reaction product export Hesperetin, periplasmatic (HSTtepp)
   Hesperetin [cytosol] → Hesperetin [periplasm]

651. Hesperetin diffusion extracellular to periplasm (HSTtex)
   Hesperetin [extracellular space] ⇌ Hesperetin [periplasm]

652. Hypoxanthine diffusion extracellular to periplasm (HXANtex)
   Hypoxanthine [extracellular space] ⇌ Hypoxanthine [periplasm]

653. Hypoxanthine transport irreversible, periplasmatic (HYXNtipp)
   Hypoxanthine [periplasm] → Hypoxanthine [cytosol]

654. proton diffusion extracellular to periplasm (Htex)
   H+ [extracellular space] ⇌ H+ [periplasm]

655. ibuprofen acyl glucuronide diffusion extracellular to periplasm (IBUPGLUCtex)
   ibuprofen acyl glucuronide [extracellular space] ⇌ ibuprofen acyl glucuronide [periplasm]

656. Glucuronate transport in via proton symport ibuprofen acyl glucuronide, periplasmatic (IBUPGLUCt2pp)
   H+ [periplasm] + ibuprofen acyl glucuronide [periplasm] → H+ [cytosol] + ibuprofen acyl glucuronide [cytosol]

657. beta-glucuronidase reaction product export ibuprofen-S, periplasmatic (IBUP_Stepp)
   ibuprofen-S [cytosol] → ibuprofen-S [periplasm]

658. ibuprofen-S diffusion extracellular to periplasm (IBUP_Stex)
   ibuprofen-S [extracellular space] ⇌ ibuprofen-S [periplasm]

659. L-Idonate diffusion extracellular to periplasm (IDON_Ltex)
   L-Idonate [extracellular space] ⇌ L-Idonate [periplasm]

660. L-idonate transport via proton symport, reversible, periplasmatic (IDONt2rpp), EC 3.6.3
   H+ [periplasm] + L-Idonate [periplasm] ⇌ H+ [cytosol] + L-Idonate [cytosol]

661. L-isoleucine diffusion extracellular to periplasm (ILE_Ltex)
   L-isoleucine [extracellular space] ⇌ L-isoleucine [periplasm]

662. L-isoleucine transport via ABC system, periplasmatic (ILEabcpp)
   ATP [cytosol] + H2O [cytosol] + L-isoleucine [periplasm] → ADP [cytosol] + H+ [cytosol] + L-isoleucine [cytosol] + phosphate [cytosol]

663. L-isoleucine reversible transport via proton symport, periplasmatic (ILEt2rpp)
   H+ [periplasm] + L-isoleucine [periplasm] ⇌ H+ [cytosol] + L-isoleucine [cytosol]

664. Indomethacin Glucuronide diffusion extracellular to periplasm (IMN_GLCtex)
   Indomethacin Glucuronide [extracellular space] ⇌ Indomethacin Glucuronide [periplasm]

665. Glucuronate transport in via proton symport Indomethacin Glucuronide, periplasmatic (IMN_GLCt2pp)
   H+ [periplasm] + Indomethacin Glucuronide [periplasm] → H+ [cytosol] + Indomethacin Glucuronide [cytosol]

666. beta-glucuronidase reaction product export Indomethacin, periplasmatic (IMNtepp)
   Indomethacin [cytosol] → Indomethacin [periplasm]

667. Indomethacin diffusion extracellular to periplasm (IMNtex)
   Indomethacin [extracellular space] ⇌ Indomethacin [periplasm]

668. indole-3-acetate diffusion extracellular to periplasm (IND3ACtex)
   indole-3-acetate [extracellular space] ⇌ indole-3-acetate [periplasm]

669. Indole-3-acetate transport in via proton symport reversible, periplasmatic (IND3ACt2rpp)
   H+ [periplasm] + indole-3-acetate [periplasm] ⇌ H+ [cytosol] + indole-3-acetate [cytosol]

670. Indole diffusion extracellular to periplasm (INDOLEtex)
   Indole [extracellular space] ⇌ Indole [periplasm]

671. Indole transport via proton symport, reversible, periplasmatic (INDOLEt2rpp)
   H+ [periplasm] + Indole [periplasm] ⇌ H+ [cytosol] + Indole [cytosol]

672. Inosine diffusion extracellular to periplasm (INStex)
   Inosine [extracellular space] ⇌ Inosine [periplasm]

673. Inosine Transport in via Proton Symport, Reversible, periplasmatic (INSt2pp)
   H+ [periplasm] + Inosine [periplasm] ⇌ H+ [cytosol] + Inosine [cytosol]

674. Indanyl Glucuronide M1 diffusion extracellular to periplasm (INV_M1tex)
   Indanyl Glucuronide M1 [extracellular space] ⇌ Indanyl Glucuronide M1 [periplasm]

675. Glucuronate transport in via proton symport Indanyl Glucuronide M1, periplasmatic (INV_M1t2pp)
   H+ [periplasm] + Indanyl Glucuronide M1 [periplasm] → H+ [cytosol] + Indanyl Glucuronide M1 [cytosol]

676. beta-glucuronidase reaction product export Indinavir, periplasmatic (INVtepp)
   Indinavir [cytosol] → Indinavir [periplasm]

677. Indinavir diffusion extracellular to periplasm (INVtex)
   Indinavir [extracellular space] ⇌ Indinavir [periplasm]

678. Isethionic acid diffusion extracellular to periplasm (ISETACtex)
   Isethionic acid [extracellular space] ⇌ Isethionic acid [periplasm]

679. isethionate transport via ABC system, periplasmatic (ISETACabcpp)
   ATP [cytosol] + H2O [cytosol] + Isethionic acid [periplasm] → ADP [cytosol] + H+ [cytosol] + Isethionic acid [cytosol] + phosphate [cytosol]

680. Isosorbide 5-Mononitrate 2-Beta-D-Glucuronide diffusion extracellular to periplasm (ISOSORBIDE_5MN_GLCtex)
   Isosorbide 5-Mononitrate 2-Beta-D-Glucuronide [extracellular space] ⇌ Isosorbide 5-Mononitrate 2-Beta-D-Glucuronide [periplasm]

681. Glucuronate transport in via proton symport Isosorbide 5-Mononitrate 2-Beta-D-Glucuronide, periplasmatic (ISOSORBIDE_5MN_GLCt2pp)
   H+ [periplasm] + Isosorbide 5-Mononitrate 2-Beta-D-Glucuronide [periplasm] → H+ [cytosol] + Isosorbide 5-Mononitrate 2-Beta-D-Glucuronide [cytosol]

682. beta-glucuronidase reaction product export Isosorbide 5-Mononitrate, periplasmatic (ISOSORBIDE_5MNtepp)
   Isosorbide 5-Mononitrate [cytosol] → Isosorbide 5-Mononitrate [periplasm]

683. Isosorbide 5-Mononitrate  diffusion extracellular to periplasm (ISOSORBIDE_5MNtex)
   Isosorbide 5-Mononitrate [extracellular space] ⇌ Isosorbide 5-Mononitrate [periplasm]

684. Ketoprofen Glucuronide diffusion extracellular to periplasm (KPROFEN_GLCtex)
   Ketoprofen Glucuronide [extracellular space] ⇌ Ketoprofen Glucuronide [periplasm]

685. Glucuronate transport in via proton symport Ketoprofen Glucuronide, periplasmatic (KPROFEN_GLCt2pp)
   H+ [periplasm] + Ketoprofen Glucuronide [periplasm] → H+ [cytosol] + Ketoprofen Glucuronide [cytosol]

686. beta-glucuronidase reaction product export Ketoprofen (2-(3-Benzoylphenyl)Propionic Acid), periplasmatic (KPROFENtepp)
   Ketoprofen (2-(3-Benzoylphenyl)Propionic Acid) [cytosol] → Ketoprofen (2-(3-Benzoylphenyl)Propionic Acid) [periplasm]

687. Ketoprofen (2-(3-Benzoylphenyl)Propionic Acid) diffusion extracellular to periplasm (KPROFENtex)
   Ketoprofen (2-(3-Benzoylphenyl)Propionic Acid) [extracellular space] ⇌ Ketoprofen (2-(3-Benzoylphenyl)Propionic Acid) [periplasm]

688. potassium diffusion extracellular to periplasm (Ktex)
   potassium [extracellular space] ⇌ potassium [periplasm]

689. potassium transport via uniport reversible (facilitated diffusion), periplasmatic (Kt1rpp)
   potassium [periplasm] ⇌ potassium [cytosol]

690. potassium proton antiporter irreversible, periplasmatic (Kt3pp)
   H+ [periplasm] + potassium [cytosol] → H+ [cytosol] + potassium [periplasm]

691. Lactulose diffusion extracellular to periplasm (LACTLtex)
   Lactulose [extracellular space] ⇌ Lactulose [periplasm]

692. Lactulose transport via proton symport, periplasmatic (LACTLtpp)
   H+ [periplasm] + Lactulose [periplasm] ⇌ H+ [cytosol] + Lactulose [cytosol]

693. D-lactate diffusion extracellular to periplasm (LAC_Dtex)
   D-lactate [extracellular space] ⇌ D-lactate [periplasm]

694. D-Lactate Transport via Proton Symport, periplasmatic (D_LACt2pp)
   H+ [periplasm] + D-lactate [periplasm] ⇌ H+ [cytosol] + D-lactate [cytosol]

695. L-lactate diffusion extracellular to periplasm (LAC_Ltex)
   L-lactate [extracellular space] ⇌ L-lactate [periplasm]

696. L-Lactate Reversible Transport via Proton Symport, periplasmatic (L_LACt2rpp)
   H+ [periplasm] + L-lactate [periplasm] ⇌ H+ [cytosol] + L-lactate [cytosol]

697. Lactose diffusion extracellular to periplasm (LCTStex)
   Lactose [extracellular space] ⇌ Lactose [periplasm]

698. lactose transport via ABC system (import), periplasmatic (LCTSabcpp)
   ATP [cytosol] + H2O [cytosol] + Lactose [periplasm] → ADP [cytosol] + H+ [cytosol] + Lactose [cytosol] + phosphate [cytosol]

699. Lactose transport via proton symport, periplasmatic (LCTStpp)
   H+ [periplasm] + Lactose [periplasm] ⇌ H+ [cytosol] + Lactose [cytosol]

700. L-cysteate(1-) diffusion extracellular to periplasm (LCYSTtex)
   L-cysteate(1-) [extracellular space] ⇌ L-cysteate(1-) [periplasm]

701. L-cysteate transport via ABC system, periplasmatic (LCYSTabcpp)
   L-cysteate(1-) [periplasm] + ATP [cytosol] + H2O [cytosol] → L-cysteate(1-) [cytosol] + ADP [cytosol] + H+ [cytosol] + phosphate [cytosol]

702. L-leucine diffusion extracellular to periplasm (LEU_Ltex)
   L-leucine [extracellular space] ⇌ L-leucine [periplasm]

703. L-leucine transport via ABC system, periplasmatic (LEUabcpp)
   ATP [cytosol] + H2O [cytosol] + L-leucine [periplasm] → ADP [cytosol] + H+ [cytosol] + L-leucine [cytosol] + phosphate [cytosol]

704. L-leucine reversible transport via proton symport, periplasmatic (LEUt2rpp)
   H+ [periplasm] + L-leucine [periplasm] ⇌ H+ [cytosol] + L-leucine [cytosol]

705. beta-glucuronidase reaction product export Losartan-E3174/ losartan-M6, periplasmatic (LST4EXPtepp)
   Losartan-E3174/ losartan-M6 [cytosol] → Losartan-E3174/ losartan-M6 [periplasm]

706. Losartan-E3174/ losartan-M6 diffusion extracellular to periplasm (LST4EXPtex)
   Losartan-E3174/ losartan-M6 [extracellular space] ⇌ Losartan-E3174/ losartan-M6 [periplasm]

707. Losartan-N1-glucuronide diffusion extracellular to periplasm (LSTN1GLUCtex)
   Losartan-N1-glucuronide [extracellular space] ⇌ Losartan-N1-glucuronide [periplasm]

708. Glucuronate transport in via proton symport Losartan-N1-glucuronide, periplasmatic (LSTN1GLUCt2pp)
   H+ [periplasm] + Losartan-N1-glucuronide [periplasm] → H+ [cytosol] + Losartan-N1-glucuronide [cytosol]

709. Losartan-M4 (glucuronide derivative) diffusion extracellular to periplasm (LSTNM4tex)
   Losartan-M4 (glucuronide derivative) [extracellular space] ⇌ Losartan-M4 (glucuronide derivative) [periplasm]

710. Glucuronate transport in via proton symport Losartan-M4 (glucuronide derivative), periplasmatic (LSTNM4t2pp)
   H+ [periplasm] + Losartan-M4 (glucuronide derivative) [periplasm] → H+ [cytosol] + Losartan-M4 (glucuronide derivative) [cytosol]

711. Losartan-N2-glucuronide / Losartan-M7 diffusion extracellular to periplasm (LSTNM7tex)
   Losartan-N2-glucuronide / Losartan-M7 [extracellular space] ⇌ Losartan-N2-glucuronide / Losartan-M7 [periplasm]

712. Glucuronate transport in via proton symport Losartan-N2-glucuronide / Losartan-M7, periplasmatic (LSTNM7t2pp)
   H+ [periplasm] + Losartan-N2-glucuronide / Losartan-M7 [periplasm] → H+ [cytosol] + Losartan-N2-glucuronide / Losartan-M7 [cytosol]

713. beta-glucuronidase reaction product export Losartan, periplasmatic (LSTNtepp)
   Losartan [cytosol] → Losartan [periplasm]

714. Losartan diffusion extracellular to periplasm (LSTNtex)
   Losartan [extracellular space] ⇌ Losartan [periplasm]

715. Glycodeoxycholic Acid diffusion extracellular to periplasm (M01989tex)
   Glycodeoxycholic Acid [extracellular space] ⇌ Glycodeoxycholic Acid [periplasm]

716. Maltohexaose diffusion extracellular to periplasm (MALTHXtex)
   Maltohexaose [extracellular space] ⇌ Maltohexaose [periplasm]

717. maltohexaose transport via ABC system, periplasmatic (MALTHXabcpp)
   ATP [cytosol] + H2O [cytosol] + Maltohexaose [periplasm] → ADP [cytosol] + H+ [cytosol] + Maltohexaose [cytosol] + phosphate [cytosol]

718. maltotriose diffusion extracellular to periplasm (MALTTRtex)
   maltotriose [extracellular space] ⇌ maltotriose [periplasm]

719. Maltotriose transport via ABC system, periplasmatic (MALTTRabcpp), EC 3.6.3
   ATP [cytosol] + H2O [cytosol] + maltotriose [periplasm] → ADP [cytosol] + H+ [cytosol] + maltotriose [cytosol] + phosphate [cytosol]

720. Maltose diffusion extracellular to periplasm (MALTtex)
   Maltose [extracellular space] ⇌ Maltose [periplasm]

721. maltose transport via ABC system, periplasmatic (MALTabcpp), EC 3.6.3.19
   ATP [cytosol] + H2O [cytosol] + Maltose [periplasm] → ADP [cytosol] + H+ [cytosol] + Maltose [cytosol] + phosphate [cytosol]

722. maltose transport via PEP:Pyr PTS, periplasmatic (MALTptspp)
   Maltose [periplasm] + Phosphoenolpyruvate [cytosol] → Maltose 6-phosphate [cytosol] + Pyruvate [cytosol]

723. (S)-malate(2-) diffusion extracellular to periplasm (MAL_Ltex)
   L-malate [extracellular space] ⇌ L-malate [periplasm]

724. Malate transport via proton symport (2 H), periplasmatic (MALt2_2pp)
   2 H+ [periplasm] + L-malate [periplasm] → 2 H+ [cytosol] + L-malate [cytosol]

725. L-malate reversible transport via proton symport, periplasmatic (MALt2rpp)
   H+ [periplasm] + L-malate [periplasm] ⇌ H+ [cytosol] + L-malate [cytosol]

726. D-Mannose 6-phosphate diffusion extracellular to periplasm (MAN6Ptex)
   D-Mannose 6-phosphate [extracellular space] ⇌ D-Mannose 6-phosphate [periplasm]

727. Mannose-6-phosphate transport via phosphate antiport, periplasmatic (MAN6Pt6_2pp)
   D-Mannose 6-phosphate [periplasm] + 2 phosphate [cytosol] → D-Mannose 6-phosphate [cytosol] + 2 phosphate [periplasm]

728. mannotriose (beta-1,4) diffusion extracellular to periplasm (MANTRtex)
   mannotriose (beta-1,4) [extracellular space] ⇌ mannotriose (beta-1,4) [periplasm]

729. mannotriose transport via ABC transporter, periplasmatic (MANTRabcpp)
   ATP [cytosol] + H2O [cytosol] + mannotriose (beta-1,4) [periplasm] → ADP [cytosol] + H+ [cytosol] + mannotriose (beta-1,4) [cytosol] + phosphate [cytosol]

730. D-Mannose diffusion extracellular to periplasm (MANtex)
   D-Mannose [extracellular space] ⇌ D-Mannose [periplasm]

731. mannose transport via ABC transporter, periplasmatic (MANabcpp)
   ATP [cytosol] + H2O [cytosol] + D-Mannose [periplasm] → ADP [cytosol] + H+ [cytosol] + D-Mannose [cytosol] + phosphate [cytosol]

732. D-mannose transport via PEP:Pyr PTS, periplasmatic (MANptspp)
   D-Mannose [periplasm] + Phosphoenolpyruvate [cytosol] → D-Mannose 6-phosphate [cytosol] + Pyruvate [cytosol]

733. Midazolam-Glucuronide diffusion extracellular to periplasm (MDZGLCtex)
   Midazolam-Glucuronide [extracellular space] ⇌ Midazolam-Glucuronide [periplasm]

734. Glucuronate transport in via proton symport Midazolam-glucuronide, periplasmatic (MDZGLCt2pp)
   H+ [periplasm] + Midazolam-Glucuronide [periplasm] → H+ [cytosol] + Midazolam-Glucuronide [cytosol]

735. Midazolam Glucuronide diffusion extracellular to periplasm (MDZ_GLCtex)
   Midazolam Glucuronide [extracellular space] ⇌ Midazolam Glucuronide [periplasm]

736. Glucuronate transport in via proton symport Midazolam Glucuronide, periplasmatic (MDZ_GLCt2pp)
   H+ [periplasm] + Midazolam Glucuronide [periplasm] → H+ [cytosol] + Midazolam Glucuronide [cytosol]

737. beta-glucuronidase reaction product export Midazolam, periplasmatic (MDZtepp)
   Midazolam [cytosol] → Midazolam [periplasm]

738. Midazolam diffusion extracellular to periplasm (MDZtex)
   Midazolam [extracellular space] ⇌ Midazolam [periplasm]

739. Melibiose diffusion extracellular to periplasm (MELIBtex)
   Melibiose [extracellular space] ⇌ Melibiose [periplasm]

740. Melibiose transport in via symport, reversible, periplasmatic (MELIBt2rpp)
   H+ [periplasm] + Melibiose [periplasm] ⇌ H+ [cytosol] + Melibiose [cytosol]

741. methanol diffusion extracellular to periplasm (MEOHtex)
   methanol [extracellular space] ⇌ methanol [periplasm]

742. Methanol Diffusion, periplasmatic (MEOHt2pp)
   methanol [periplasm] ⇌ methanol [cytosol]

743. L-methionyl-L-alanine diffusion extracellular to periplasm (METALAtex)
   L-methionyl-L-alanine [extracellular space] ⇌ L-methionyl-L-alanine [periplasm]

744. L-methionyl-L-alanine transport via ABC system, periplasmatic (METALAabcpp)
   ATP [cytosol] + H2O [cytosol] + L-methionyl-L-alanine [periplasm] → ADP [cytosol] + H+ [cytosol] + L-methionyl-L-alanine [cytosol] + phosphate [cytosol]

745. L-methionine-R-sulfoxide diffusion extracellular to periplasm (METSOX_R_Ltex)
   L-methionine-R-sulfoxide [extracellular space] ⇌ L-methionine-R-sulfoxide [periplasm]

746. L-methionine R-oxide transport via ABC system, periplasmatic (METSOX2abcpp)
   ATP [cytosol] + H2O [cytosol] + L-methionine-R-sulfoxide [periplasm] → ADP [cytosol] + H+ [cytosol] + L-methionine-R-sulfoxide [cytosol] + phosphate [cytosol]

747. L-Methionine Sulfoxide diffusion extracellular to periplasm (METSOX_S_Ltex)
   L-Methionine Sulfoxide [extracellular space] ⇌ L-Methionine Sulfoxide [periplasm]

748. L-methionine S-oxide transport via ABC system, periplasmatic (METSOX1abcpp)
   ATP [cytosol] + H2O [cytosol] + L-Methionine Sulfoxide [periplasm] → ADP [cytosol] + H+ [cytosol] + L-Methionine Sulfoxide [cytosol] + phosphate [cytosol]

749. D-Methionine diffusion extracellular to periplasm (MET_Dtex)
   D-Methionine [extracellular space] ⇌ D-Methionine [periplasm]

750. D-methionine transport via ABC system, periplasmatic (METDabcpp)
   ATP [cytosol] + H2O [cytosol] + D-Methionine [periplasm] → ADP [cytosol] + H+ [cytosol] + D-Methionine [cytosol] + phosphate [cytosol]

751. L-methionine diffusion extracellular to periplasm (MET_Ltex)
   L-methionine [extracellular space] ⇌ L-methionine [periplasm]

752. L-methionine transport via ABC system, periplasmatic (METabcpp)
   ATP [cytosol] + H2O [cytosol] + L-methionine [periplasm] → ADP [cytosol] + H+ [cytosol] + L-methionine [cytosol] + phosphate [cytosol]

753. magnesium diffusion extracellular to periplasm (MG2tex)
   magnesium [extracellular space] ⇌ magnesium [periplasm]

754. magnesium transport via ABC system, periplasmatic (MG2abcpp)
   ATP [cytosol] + H2O [cytosol] + magnesium [periplasm] → ADP [cytosol] + H+ [cytosol] + magnesium [cytosol] + phosphate [cytosol]

755. magnesium transport in/out via permease (no H+), periplasmatic (MGt5pp)
   magnesium [cytosol] ⇌ magnesium [periplasm]

756. Misonidazole Glucuronide diffusion extracellular to periplasm (MISO_GLCtex)
   Misonidazole Glucuronide [extracellular space] ⇌ Misonidazole Glucuronide [periplasm]

757. Glucuronate transport in via proton symport Misonidazole Glucuronide, periplasmatic (MISO_GLCt2pp)
   H+ [periplasm] + Misonidazole Glucuronide [periplasm] → H+ [cytosol] + Misonidazole Glucuronide [cytosol]

758. beta-glucuronidase reaction product export Misonidazole, periplasmatic (MISOtepp)
   Misonidazole [cytosol] → Misonidazole [periplasm]

759. Misonidazole diffusion extracellular to periplasm (MISOtex)
   Misonidazole [extracellular space] ⇌ Misonidazole [periplasm]

760. Menaquinone Secretion/ Uptake (Menaquinone 8), periplasmatic (MK8tpp)
   Menaquinone 8 [cytosol] ⇌ Menaquinone 8 [periplasm]

761. Menaquinone 8 diffusion extracellular to periplasm (MQN8tex)
   Menaquinone 8 [extracellular space] ⇌ Menaquinone 8 [periplasm]

762. Mn2+ diffusion extracellular to periplasm (MN2tex)
   Mn2+ [extracellular space] ⇌ Mn2+ [periplasm]

763. manganese transport in via proton symport, periplasmatic (MNt2pp)
   H+ [periplasm] + Mn2+ [periplasm] → H+ [cytosol] + Mn2+ [cytosol]

764. D-Mannitol diffusion extracellular to periplasm (MNLtex)
   D-Mannitol [extracellular space] ⇌ D-Mannitol [periplasm]

765. mannitol transport via PEP:Pyr PTS, periplasmatic (MNLptspp)
   D-Mannitol [periplasm] + Phosphoenolpyruvate [cytosol] → D-Mannitol 1-phosphate [cytosol] + Pyruvate [cytosol]